chorismate biosynthesis from 3-dehydroquinate in an organism or community that the file does not name
Subsystem of bin_027 (David-Lee86/min-com-choc), a genome-scale metabolic model of an organism or community that the file does not name. It holds 5 reactions and 10 genes.

1. 3-Dehydroquinate hydro-lyase
   3-dehydroquinate → H2O + 3-dehydroshikimate  (cytosol)
   Genes: bin_027_contig9_21638_22156_-

2. Shikimate:NADP+ 5-oxidoreductase
   H+ + 3-dehydroshikimate + NADPH → shikimate + NADP+  (cytosol)
   Genes: (bin_027_contig26_72321_73145_+) or (bin_027_contig26_127750_128019_+) or (bin_027_contig32_4834_5013_-) or (bin_027_contig32_4199_4804_-) or (bin_027_contig26_127166_127603_+)

3. ATP:shikimate 3-phosphotransferase
   shikimate + ATP → H+ + shikimate 3-phosphate + ADP  (cytosol)

4. Phosphoenolpyruvate:3-phosphoshikimate
   shikimate 3-phosphate + phosphoenolpyruvate → 5-enolpyruvoyl-shikimate 3-phosphate + phosphate  (cytosol)
   Genes: (bin_027_contig26_257240_258028_+) or (bin_027_contig26_256749_257270_+) or (bin_027_contig29_33152_34435_+)

5. 5-O-(1-Carboxyvinyl)-3-phosphoshikimate phosphate-lyase
   5-enolpyruvoyl-shikimate 3-phosphate → phosphate + chorismate  (cytosol)
   Genes: bin_027_contig20_198208_199293_+